Path2Models BMID000000142835: Glycolysis / Gluconeogenesis
Organism: Helicobacter pylori (strain 52)
29 reactions and 22 genes.
The model assigns no subsystems; reactions are grouped by the KEGG pathway of their KEGG reaction, so a group may be only a fragment of its pathway. Arrows are two-way because the pipeline did not curate directions.

- D-fructofuranose 1,6-bisphosphate(4-) <=> D-glyceraldehyde 3-phosphate + glycerone phosphate in the intracellular. D-fructose-1,6-bisphosphate D-glyceraldehyde-3-phosphate-lyase (glycerone-phosphate-forming) (EC 4.1.2.13), encoded by HPKB_0183.
- H(+) + NADH(2-) + 3-phosphonato-D-glyceroyl phosphate(4-) <=> D-glyceraldehyde 3-phosphate + NAD(+) + phosphate in the intracellular. D-glyceraldehyde-3-phosphate:NAD+ oxidoreductase (phosphorylating) (EC 1.2.1.12, 1.2.1.13, 1.2.1.59), encoded by HPKB_0055 or HPKB_0889.
- glycerone phosphate <=> D-glyceraldehyde 3-phosphate in the intracellular. D-glyceraldehyde-3-phosphate aldose-ketose-isomerase (EC 5.3.1.1), encoded by HPKB_0202.
- H(+) + 3-phosphonato-D-glyceroyl phosphate(4-) + NADPH <=> NADP(+) + D-glyceraldehyde 3-phosphate + phosphate in the intracellular. D-glyceraldehyde-3-phosphate:NADP+ oxidoreductase (phosphorylating) (EC 1.2.1.13, 1.2.1.59), encoded by HPKB_0055 or HPKB_0889.
- H(+) + NADH(2-) + Enzyme N6-(lipoyl)lysine <=> dihydrolipoylprotein + NAD(+) in the intracellular. enzyme N6-(dihydrolipoyl)lysine:NAD+ oxidoreductase (EC 1.8.1.4), encoded by HPKB_0752 or HPKB_0753 or HPKB_0754 or HPKB_0755 or HPKB_1039 or HPKB_1040 or HPKB_1041 or HPKB_1042.
- dihydrolipoylprotein + acetyl-CoA(4-) <=> CoA + [Dihydrolipoyllysine-residue acetyltransferase] S-acetyldihydrolipoyllysine in the intracellular. acetyl-CoA:enzyme N6-(dihydrolipoyl)lysine S-acetyltransferase (EC 2.3.1.12), encoded by HPKB_1039 or HPKB_1040 or HPKB_1041 or HPKB_1042.
- H(+) + [Dihydrolipoyllysine-residue acetyltransferase] S-acetyldihydrolipoyllysine + Thiamine diphosphate <=> 2-Hydroxyethyl-ThPP + Enzyme N6-(lipoyl)lysine in the intracellular. R03270 (EC 1.2.4.1), encoded by HPKB_1039 or HPKB_1040 or HPKB_1041 or HPKB_1042.
- H(+) + H(+) + pyruvate + Thiamine diphosphate <=> CO(2) + 2-Hydroxyethyl-ThPP in the intracellular. pyruvate:thiamin diphosphate acetaldehydetransferase (decarboxylating) (EC 1.2.4.1, 2.2.1.6, 4.1.1.1), encoded by HPKB_1039 or HPKB_1040 or HPKB_1041 or HPKB_1042.
- H(+) + CO(2) + reduced ferredoxin + acetyl-CoA(4-) <=> CoA + oxidized ferredoxin + pyruvate in the intracellular. pyruvate:ferredoxin 2-oxidoreductase (CoA-acetylating) (EC 1.2.7.-, 1.2.7.1), encoded by HPKB_1039 or HPKB_1040 or HPKB_1041 or HPKB_1042.
- pyruvate + ATP <=> H(+) + ADP + phosphoenolpyruvate in the intracellular. ATP:pyruvate 2-O-phosphotransferase (EC 2.7.1.40), encoded by HPKB_0206 or HPKB_0131.
- H2O + phosphoenolpyruvate <=> 2-phospho-D-glycerate in the intracellular. 2-phospho-D-glycerate hydro-lyase (phosphoenolpyruvate-forming) (EC 4.2.1.11), encoded by HPKB_0162.
- 3-phospho-D-glycerate <=> 2-phospho-D-glycerate in the intracellular. 2-Phospho-D-glycerate 2,3-phosphomutase (EC 5.4.2.1, 5.4.2.4), encoded by HPKB_0943.
- H2O + D-fructofuranose 1,6-bisphosphate(4-) <=> beta-D-fructofuranose 6-phosphate(2-) + phosphate in the intracellular. D-Fructose-1,6-bisphosphate 1-phosphohydrolase (EC 3.1.3.11), encoded by HPKB_1454.
- beta-D-fructofuranose 6-phosphate(2-) <=> alpha-D-glucose 6-phosphate(2-) in the intracellular. alpha-D-Glucose 6-phosphate ketol-isomerase (EC 5.3.1.9), encoded by HPKB_1096.
- alpha-D-glucose 6-phosphate(2-) <=> alpha-D-glucose 1-phosphate(2-) in the intracellular. alpha-D-Glucose 1-phosphate 1,6-phosphomutase (EC 5.4.2.10, 5.4.2.2, 5.4.2.5, 5.4.2.6, 5.4.2.8), encoded by HPKB_1211.
- alpha-D-glucose 6-phosphate(2-) <=> beta-D-glucose 6-phosphate(2-) in the intracellular. alpha-D-Glucose 6-phosphate ketol-isomerase (EC 5.1.3.15, 5.3.1.9), encoded by HPKB_1096.
- beta-D-fructofuranose 6-phosphate(2-) <=> beta-D-glucose 6-phosphate(2-) in the intracellular. D-glucose-6-phosphate aldose-ketose-isomerase (EC 5.3.1.9), encoded by HPKB_1096.
- H(+) + beta-D-glucose 6-phosphate(2-) + ADP <=> beta-D-glucose + ATP in the intracellular. ATP:beta-D-glucose 6-phosphotransferase (EC 2.7.1.1, 2.7.1.2), encoded by HPKB_1033.
- beta-D-glucose + an oligophosphate <=> an oligophosphate + beta-D-glucose 6-phosphate(2-) in the intracellular. Polyphosphate:D-glucose 6-phosphotransferase (EC 2.7.1.63), encoded by HPKB_1033.
- an oligophosphate + alpha-D-glucose <=> an oligophosphate + alpha-D-glucose 6-phosphate(2-) in the intracellular. Polyphosphate:D-glucose 6-phosphotransferase (EC 2.7.1.63), encoded by HPKB_1033.
- H(+) + alpha-D-glucose 6-phosphate(2-) + ADP <=> ATP + alpha-D-glucose in the intracellular. ATP:alpha-D-glucose 6-phosphotransferase (EC 2.7.1.1, 2.7.1.2), encoded by HPKB_1033.
- H2O + alpha-D-glucose 6-phosphate(2-) <=> phosphate + alpha-D-glucose in the intracellular. alpha-D-Glucose 6-phosphate phosphohydrolase (EC 3.1.3.9), encoded by HPKB_1033.
- H(+) + AMP + alpha-D-glucose 6-phosphate(2-) <=> ADP + alpha-D-glucose in the intracellular. ADP:D-glucose 6-phosphotransferase (EC 2.7.1.147), encoded by HPKB_1033.
- H(+) + AMP + beta-D-glucose 6-phosphate(2-) <=> beta-D-glucose + ADP in the intracellular. ADP:D-glucose 6-phosphotransferase (EC 2.7.1.147), encoded by HPKB_1033.
- H(+) + D-fructofuranose 1,6-bisphosphate(4-) + ADP <=> ATP + beta-D-fructofuranose 6-phosphate(2-) in the intracellular. ATP:D-fructose-6-phosphate 1-phosphotransferase (EC 2.7.1.11), encoded by HPKB_1454.
- H(+) + AMP + D-fructofuranose 1,6-bisphosphate(4-) <=> ADP + beta-D-fructofuranose 6-phosphate(2-) in the intracellular. ADP:D-fructose-6-phosphate 1-phosphotransferase (EC 2.7.1.146), encoded by HPKB_1454.
- 3-phosphonato-D-glyceroyl phosphate(4-) + ADP <=> 3-phospho-D-glycerate + ATP in the intracellular. ATP:3-phospho-D-glycerate 1-phosphotransferase (EC 2.7.2.3), encoded by HPKB_0056.
- diphosphate(3-) + AMP + acetyl-CoA(4-) <=> CoA + acetate + ATP in the intracellular. Acetate:CoA ligase (AMP-forming) (EC 6.2.1.1), encoded by HPKB_0407.
- CoA + acetate + ATP <=> acetyl-CoA(4-) + ADP + phosphate in the intracellular. Acetate:CoA ligase (ADP-forming) (EC 6.2.1.13), encoded by HPKB_0407.